One subsystem of panAcidaminococcus_fermentans (opencobra/cobratoolbox), a genome-scale metabolic model of Acidaminococcus fermentans DSM 20731: 9 reactions and 6 genes.

1. acetyl-CoA C-acyltransferase (butanoyl-CoA) (r), EC 2.3.1.16, 2.3.1.9
   Acetyl-CoA + Butanoyl-CoA <-> 3-Oxohexanoyl-CoA + Coenzyme A  (cytosol)
   Genes: (g.2555.peg.1669 or g.2555.peg.777) or (g.2555.peg.1669 or g.2555.peg.777)

2. acetyl-CoA C-acyltransferase (hexanoyl-CoA) (r), EC 2.3.1.9
   Acetyl-CoA + Hexanoyl-CoA (n-C6:0CoA) <-> 3-Oxooctanoyl-CoA + Coenzyme A  (cytosol)
   Genes: g.2555.peg.1669 or g.2555.peg.777

3. acetyl-CoA C-acyltransferase (octanoyl-CoA) (r), EC 2.3.1.16, 2.3.1.9
   Acetyl-CoA + Octanoyl-CoA (n-C8:0CoA) <-> 3-Oxodecanoyl-CoA + Coenzyme A  (cytosol)
   Genes: g.2555.peg.1669 or g.2555.peg.777

4. acetyl-CoA C-acyltransferase (decanoyl-CoA) (r), EC 2.3.1.9
   Acetyl-CoA + Decanoyl-CoA (n-C10:0CoA) <-> 3-Oxododecanoyl-CoA + Coenzyme A  (cytosol)
   Genes: g.2555.peg.777 or g.2555.peg.1669

5. acetyl-CoA C-acyltransferase (dodecanoyl-CoA) (r), EC 2.3.1.16, 2.3.1.9
   Acetyl-CoA + Dodecanoyl-CoA (n-C12:0CoA) <-> 3-Oxotetradecanoyl-CoA + Coenzyme A  (cytosol)
   Genes: g.2555.peg.1669 or g.2555.peg.777

6. acetyl-CoA C-acyltransferase (tetradecanoyl-CoA) (r), EC 2.3.1.155, 2.3.1.16, 2.3.1.9
   Acetyl-CoA + Tetradecanoyl-CoA (n-C14:0CoA) <-> 3-oxopalmitoyl-CoA(4-) + Coenzyme A  (cytosol)
   Genes: g.2555.peg.1669 or g.2555.peg.777

7. Acetyl Coenzyme A Carboxylase, EC 6.4.1.2
   Acetyl-CoA + ATP + Bicarbonate -> ADP + proton + Malonyl-CoA + hydrogenphosphate  (cytosol)
   Genes: g.2555.peg.141

8. Malonyl Coenzyme A-Acp Transacylase, EC 2.3.1.-, 2.3.1.0, 2.3.1.39
   acyl carrier protein + Malonyl-CoA <-> Coenzyme A + Malonyl-[acyl-carrier protein]  (cytosol)
   Genes: g.2555.peg.117

9. Acetyl Coenzyme A Acp Transacylase, EC 2.3.1.-, 2.3.1.179, 2.3.1.180
   acyl carrier protein + Acetyl-CoA <-> Acetyl-ACP + Coenzyme A  (cytosol)
   Genes: g.2555.peg.854 and g.2555.peg.269

Genes: g.2555.peg.1669, g.2555.peg.777, g.2555.peg.141, g.2555.peg.854, g.2555.peg.269, g.2555.peg.117

Subsystem: Fatty acid oxidation